AGORA2 Corynebacterium casei UCMA 3821: Pyrimidine catabolism
Organism: Corynebacterium casei UCMA 3821
8 reactions and 5 genes.

reaction | equation | compartment | EC | gene rule | PMID
Cytosine Deaminase | cytosine + H2O + H+ -> Ammonium + uracil | cytosol | 3.5.4.1 | CCAS_RS14520 or CCAS_RS00860 | -
DUTP Diphosphatase | dUTP + H2O -> dUMP + H+ + Diphosphate | cytosol | 3.6.1.-, 3.6.1.23, 3.6.1.9 | CCAS_RS03120 | -
5-Nucleotidase (dUMP) | dUMP + H2O -> Deoxyuridine + phosphate | cytosol | 3.1.3.5, 3.1.3.89 | CCAS_RS10440 or CCAS_RS12840 | -
5-Methylcytosine aminohydrolase | 5-Methylcytosine + H2O + H+ -> Ammonium + Thymine | cytosol | 3.5.4.1 | CCAS_RS14520 or CCAS_RS00860 | -
5-Nucleotidase (UMP) | H2O + UMP -> phosphate + Uridine | cytosol | 3.1.3.5 | CCAS_RS12840 or CCAS_RS10440 | -
5-Nucleotidase (dCMP) | dCMP + H2O -> Deoxycytidine + phosphate | cytosol | 3.1.3.5, 3.1.3.89 | CCAS_RS10440 or CCAS_RS12840 | -
5-Nucleotidase (CMP) | CMP + H2O -> Cytidine + phosphate | cytosol | 3.1.3.5, 3.1.3.91 | CCAS_RS12840 or CCAS_RS10440 | -
5-Nucleotidase (dTMP) | dTMP + H2O -> phosphate + Thymidine | cytosol | 3.1.3.35, 3.1.3.5, 3.1.3.89 | CCAS_RS10440 or CCAS_RS12840 | -

Genes: CCAS_RS14520, CCAS_RS00860, CCAS_RS03120, CCAS_RS10440, CCAS_RS12840